# Metabolic pathways - Candidatus Endomicrobiellum trichonymphae Rs-D17 genomovar Ri2008 (part 3 of 4)
KEGG pathway rsd01100
Organism: Candidatus Endomicrobiellum trichonymphae Rs-D17 genomovar Ri2008 (Prokaryotes > Bacteria > Elusimicrobiota > Endomicrobiellum)
Derived from the reference map by orthology, which does not show that the pathway is active here.
Only part of this genome's gene assignments is listed here.

[Pantothenate biosynthesis, valine/L-aspartate => pantothenate (module M00119, partly present)]
4. New starting compound: L-Aspartate <=> beta-Alanine. L-Aspartate <=> beta-Alanine + CO2 (R00489, EC 4.1.1.11). Catalysed by aspartate 1-decarboxylase: TGRD_499, TGRD_509.
5. (R)-Pantoate + beta-Alanine <=> Pantothenate. ATP + (R)-Pantoate + beta-Alanine <=> AMP + Diphosphate + Pantothenate (R02473, EC 6.3.2.1). Catalysed by pantoate--beta-alanine ligase: TGRD_198, TGRD_197.

[Tyrosine biosynthesis, chorismate => HPP => tyrosine (module M00025, partly present)]
1. Chorismate <=> Prephenate (R01715, EC 5.4.99.5). Catalysed by chorismate mutase / prephenate dehydratase: TGRD_536, TGRD_546, TGRD_666.
2. Prephenate <=> 3-(4-Hydroxyphenyl)pyruvate. Prephenate + NAD+ <=> 3-(4-Hydroxyphenyl)pyruvate + CO2 + NADH + H+ (R01728, EC 1.3.1.12). Catalysed by prephenate dehydrogenase: TGRD_543.
3. 3-(4-Hydroxyphenyl)pyruvate <=> L-Tyrosine. L-Tyrosine + 2-Oxoglutarate <=> 3-(4-Hydroxyphenyl)pyruvate + L-Glutamate (R00734, EC 2.6.1.1, 2.6.1.9). Catalysed by aspartate aminotransferase: TGRD_526, TGRD_536; histidinol-phosphate aminotransferase: TGRD_535, TGRD_545, TGRD_665.

[C10-C20 isoprenoid biosynthesis, bacteria (module M00364, partly present)]
1. Dimethylallyl diphosphate + Isopentenyl diphosphate <=> Geranyl diphosphate. Dimethylallyl diphosphate + Isopentenyl diphosphate <=> Diphosphate + Geranyl diphosphate (R01658, EC 2.5.1.1). Catalysed by geranylgeranyl diphosphate synthase, type II: TGRD_322, TGRD_325.
2. Geranyl diphosphate + Isopentenyl diphosphate <=> trans,trans-Farnesyl diphosphate. Geranyl diphosphate + Isopentenyl diphosphate <=> Diphosphate + trans,trans-Farnesyl diphosphate (R02003, EC 2.5.1.10). Catalysed by geranylgeranyl diphosphate synthase, type II: TGRD_322, TGRD_325.
3. trans,trans-Farnesyl diphosphate + Isopentenyl diphosphate <=> Geranylgeranyl diphosphate. trans,trans-Farnesyl diphosphate + Isopentenyl diphosphate <=> Diphosphate + Geranylgeranyl diphosphate (R02061, EC 2.5.1.29). Catalysed by geranylgeranyl diphosphate synthase, type II: TGRD_322, TGRD_325.

[C1-unit interconversion, prokaryotes (module M00140, partly present)]
1. Tetrahydrofolate <=> 5,10-Methylenetetrahydrofolate. 5,10-Methylenetetrahydrofolate + Glycine + H2O <=> Tetrahydrofolate + L-Serine (R00945, EC 2.1.2.1). Catalysed by glycine hydroxymethyltransferase: TGRD_659, TGRD_669.
2. 5,10-Methylenetetrahydrofolate <=> 5,10-Methenyltetrahydrofolate. 5,10-Methylenetetrahydrofolate + NADP+ <=> 5,10-Methenyltetrahydrofolate + NADPH (R01220, EC 1.5.1.5). Catalysed by methylenetetrahydrofolate dehydrogenase (NADP+) / methenyltetrahydrofolate cyclohydrolase: TGRD_023.
3. 5,10-Methenyltetrahydrofolate <=> 10-Formyltetrahydrofolate. 5,10-Methenyltetrahydrofolate + H2O <=> 10-Formyltetrahydrofolate + H+ (R01655, EC 3.5.4.9). Catalysed by methylenetetrahydrofolate dehydrogenase (NADP+) / methenyltetrahydrofolate cyclohydrolase: TGRD_023.
4. 10-Formyltetrahydrofolate <=> Tetrahydrofolate. Reaction R00943.

[Isoleucine biosynthesis, pyruvate => 2-oxobutanoate (module M00535, partly present)]
1. Pyruvate <=> (R)-2-Methylmalate. Reaction R07399.
2. (R)-2-Methylmalate <=> 2-Methylmaleate. (R)-2-Methylmalate <=> 2-Methylmaleate + H2O (R03896, EC 4.2.1.35). Catalysed by 3-isopropylmalate/(R)-2-methylmalate dehydratase large subunit: TGRD_451, TGRD_455; 3-isopropylmalate/(R)-2-methylmalate dehydratase small subunit: TGRD_454.
3. 2-Methylmaleate <=> D-erythro-3-Methylmalate. 2-Methylmaleate + H2O <=> D-erythro-3-Methylmalate (R03898, EC 4.2.1.35). Catalysed by 3-isopropylmalate/(R)-2-methylmalate dehydratase large subunit: TGRD_451, TGRD_455; 3-isopropylmalate/(R)-2-methylmalate dehydratase small subunit: TGRD_454.
4. D-erythro-3-Methylmalate <=> 2-Oxobutanoate. 2-Oxobutanoate + CO2 + NADH + H+ <=> D-erythro-3-Methylmalate + NAD+ (R00994, EC 1.1.1.85). Catalysed by 3-isopropylmalate dehydrogenase: TGRD_449, TGRD_453.

[Lipoic acid biosynthesis, plants and bacteria, octanoyl-ACP => dihydrolipoyl-E2/H (module M00881, partly present)]
1. Octanoyl-[acp] <=> [Lipoyl-carrier protein E2]-N6-octanoyl-L-lysine. Reaction R12427.
2. [Lipoyl-carrier protein E2]-N6-octanoyl-L-lysine <=> Enzyme N6-(dihydrolipoyl)lysine. [Lipoyl-carrier protein E2]-N6-octanoyl-L-lysine + [Fe-S] cluster scaffold protein carrying a [4Fe-4S]2+ cluster + 2 S-Adenosyl-L-methionine + 2 Reduced [2Fe-2S] ferredoxin + 8 H+ <=> Enzyme N6-(dihydrolipoyl)lysine + [Fe-S] cluster scaffold protein + 2 Hydrogen sulfide + 4 Fe2+ + 2 L-Methionine + 2 5'-Deoxyadenosine + 2 Oxidized [2Fe-2S] ferredoxin (R12423, EC 2.8.1.8). Catalysed by lipoyl synthase: TGRD_426.
3. From the substrate of step 1: Octanoyl-[acp] <=> [Glycine cleavage system H]-N6-octanoyl-L-lysine. Octanoyl-[acp] + Glycine cleavage system H <=> [Glycine cleavage system H]-N6-octanoyl-L-lysine + Acyl-carrier protein (R12428, EC 2.3.1.181). Catalysed by lipoyl(octanoyl) transferase: TGRD_471.
4. [Glycine cleavage system H]-N6-octanoyl-L-lysine <=> Dihydrolipoylprotein. [Glycine cleavage system H]-N6-octanoyl-L-lysine + [Fe-S] cluster scaffold protein carrying a [4Fe-4S]2+ cluster + 2 S-Adenosyl-L-methionine + 2 Reduced [2Fe-2S] ferredoxin + 8 H+ <=> Dihydrolipoylprotein + [Fe-S] cluster scaffold protein + 2 Hydrogen sulfide + 4 Fe2+ + 2 L-Methionine + 2 5'-Deoxyadenosine + 2 Oxidized [2Fe-2S] ferredoxin (R12424, EC 2.8.1.8). Catalysed by lipoyl synthase: TGRD_426.

[Methionine degradation (module M00035, partly present)]
1. L-Methionine <=> S-Adenosyl-L-methionine. Orthophosphate + Diphosphate + S-Adenosyl-L-methionine <=> ATP + L-Methionine + H2O (R00177, EC 2.5.1.6). Catalysed by S-adenosylmethionine synthetase: TGRD_621, TGRD_611.
2. S-Adenosyl-L-methionine <=> S-Adenosyl-L-homocysteine. Reaction R04858.
3. S-Adenosyl-L-homocysteine <=> L-Homocysteine. S-Adenosyl-L-homocysteine + H2O <=> Adenosine + L-Homocysteine (R00192, EC 3.13.2.1). Catalysed by adenosylhomocysteinase: TGRD_610, TGRD_620.
4. L-Serine + L-Homocysteine <=> L-Cystathionine. Reaction R01290.

[Guanine ribonucleotide degradation, GMP => Urate (module M00959, partly present)]
1. GMP <=> Guanosine. GMP + H2O <=> Guanosine + Orthophosphate (R01227, EC 3.1.3.5). Catalysed by 5'/3'-nucleotidase: TGRD_380, TGRD_384.
2. Guanosine <=> Guanine. Guanosine + Orthophosphate <=> Guanine + alpha-D-Ribose 1-phosphate (R02147, EC 2.4.2.1). Catalysed by purine-nucleoside phosphorylase: TGRD_316.
3. Guanine <=> Xanthine. Reaction R01676.
4. Xanthine <=> Urate. Reaction R02103 or R02107.

[Further reactions]
- Acetoacetyl-[acp] <=> (3R)-3-Hydroxybutanoyl-[acyl-carrier protein]. (3R)-3-Hydroxybutanoyl-[acyl-carrier protein] + NADP+ <=> Acetoacetyl-[acp] + NADPH + H+ (R04533, EC 1.1.1.100). Catalysed by 3-oxoacyl-[acyl-carrier protein] reductase: TGRD_556, TGRD_592, TGRD_602.
- (3R)-3-Hydroxybutanoyl-[acyl-carrier protein] <=> But-2-enoyl-[acyl-carrier protein]. (3R)-3-Hydroxybutanoyl-[acyl-carrier protein] <=> But-2-enoyl-[acyl-carrier protein] + H2O (R04428, EC 4.2.1.59). Catalysed by 3-hydroxyacyl-[acyl-carrier-protein] dehydratase: TGRD_609.
- Butyryl-[acp] + Malonyl-[acyl-carrier protein] <=> 3-Oxohexanoyl-[acp]. Butyryl-[acp] + Malonyl-[acyl-carrier protein] <=> 3-Oxohexanoyl-[acp] + CO2 + Acyl-carrier protein (R04952, EC 2.3.1.179). Catalysed by 3-oxoacyl-[acyl-carrier-protein] synthase II: TGRD_557, TGRD_590, TGRD_600.
- 3-Oxohexanoyl-[acp] <=> (3R)-3-Hydroxyhexanoyl-[acyl-carrier protein]. (3R)-3-Hydroxyhexanoyl-[acyl-carrier protein] + NADP+ <=> 3-Oxohexanoyl-[acp] + NADPH + H+ (R04953, EC 1.1.1.100). Catalysed by 3-oxoacyl-[acyl-carrier protein] reductase: TGRD_556, TGRD_592, TGRD_602.
- (3R)-3-Hydroxyhexanoyl-[acyl-carrier protein] <=> trans-Hex-2-enoyl-[acp]. (3R)-3-Hydroxyhexanoyl-[acyl-carrier protein] <=> trans-Hex-2-enoyl-[acp] + H2O (R04954, EC 4.2.1.59). Catalysed by 3-hydroxyacyl-[acyl-carrier-protein] dehydratase: TGRD_609.
- Hexanoyl-[acp] + Malonyl-[acyl-carrier protein] <=> 3-Oxooctanoyl-[acp]. Hexanoyl-[acp] + Malonyl-[acyl-carrier protein] <=> 3-Oxooctanoyl-[acp] + CO2 + Acyl-carrier protein (R04957, EC 2.3.1.179). Catalysed by 3-oxoacyl-[acyl-carrier-protein] synthase II: TGRD_557, TGRD_590, TGRD_600.
- 3-Oxooctanoyl-[acp] <=> (3R)-3-Hydroxyoctanoyl-[acyl-carrier protein]. (3R)-3-Hydroxyoctanoyl-[acyl-carrier protein] + NADP+ <=> 3-Oxooctanoyl-[acp] + NADPH + H+ (R04536, EC 1.1.1.100). Catalysed by 3-oxoacyl-[acyl-carrier protein] reductase: TGRD_556, TGRD_592, TGRD_602.
- (3R)-3-Hydroxyoctanoyl-[acyl-carrier protein] <=> trans-Oct-2-enoyl-[acp]. (3R)-3-Hydroxyoctanoyl-[acyl-carrier protein] <=> trans-Oct-2-enoyl-[acp] + H2O (R04537, EC 4.2.1.59). Catalysed by 3-hydroxyacyl-[acyl-carrier-protein] dehydratase: TGRD_609.
- Octanoyl-[acp] + Malonyl-[acyl-carrier protein] <=> 3-Oxodecanoyl-[acp]. Octanoyl-[acp] + Malonyl-[acyl-carrier protein] <=> 3-Oxodecanoyl-[acp] + CO2 + Acyl-carrier protein (R04960, EC 2.3.1.179). Catalysed by 3-oxoacyl-[acyl-carrier-protein] synthase II: TGRD_557, TGRD_590, TGRD_600.
- 3-Oxodecanoyl-[acp] <=> (3R)-3-Hydroxydecanoyl-[acyl-carrier protein]. (3R)-3-Hydroxydecanoyl-[acyl-carrier protein] + NADP+ <=> 3-Oxodecanoyl-[acp] + NADPH (R04534, EC 1.1.1.100). Catalysed by 3-oxoacyl-[acyl-carrier protein] reductase: TGRD_556, TGRD_592, TGRD_602.
- (3R)-3-Hydroxydecanoyl-[acyl-carrier protein] <=> trans-Dec-2-enoyl-[acp]. (3R)-3-Hydroxydecanoyl-[acyl-carrier protein] <=> trans-Dec-2-enoyl-[acp] + H2O (R04535, EC 4.2.1.59). Catalysed by 3-hydroxyacyl-[acyl-carrier-protein] dehydratase: TGRD_609.
- Decanoyl-[acp] + Malonyl-[acyl-carrier protein] <=> 3-Oxododecanoyl-[acp]. Decanoyl-[acp] + Malonyl-[acyl-carrier protein] <=> 3-Oxododecanoyl-[acp] + CO2 + Acyl-carrier protein (R04963, EC 2.3.1.179). Catalysed by 3-oxoacyl-[acyl-carrier-protein] synthase II: TGRD_557, TGRD_590, TGRD_600.
- 3-Oxododecanoyl-[acp] <=> (3R)-3-Hydroxydodecanoyl-[acyl-carrier protein]. (3R)-3-Hydroxydodecanoyl-[acyl-carrier protein] + NADP+ <=> 3-Oxododecanoyl-[acp] + NADPH + H+ (R04964, EC 1.1.1.100). Catalysed by 3-oxoacyl-[acyl-carrier protein] reductase: TGRD_556, TGRD_592, TGRD_602.
- (3R)-3-Hydroxydodecanoyl-[acyl-carrier protein] <=> trans-Dodec-2-enoyl-[acp]. (3R)-3-Hydroxydodecanoyl-[acyl-carrier protein] <=> trans-Dodec-2-enoyl-[acp] + H2O (R04965, EC 4.2.1.59). Catalysed by 3-hydroxyacyl-[acyl-carrier-protein] dehydratase: TGRD_609.
- Dodecanoyl-[acyl-carrier protein] + Malonyl-[acyl-carrier protein] <=> 3-Oxotetradecanoyl-[acp]. Dodecanoyl-[acyl-carrier protein] + Malonyl-[acyl-carrier protein] <=> 3-Oxotetradecanoyl-[acp] + CO2 + Acyl-carrier protein (R04726, EC 2.3.1.179). Catalysed by 3-oxoacyl-[acyl-carrier-protein] synthase II: TGRD_557, TGRD_590, TGRD_600.
- 3-Oxotetradecanoyl-[acp] <=> (3R)-3-Hydroxytetradecanoyl-[acyl-carrier protein]. (3R)-3-Hydroxytetradecanoyl-[acyl-carrier protein] + NADP+ <=> 3-Oxotetradecanoyl-[acp] + NADPH + H+ (R04566, EC 1.1.1.100). Catalysed by 3-oxoacyl-[acyl-carrier protein] reductase: TGRD_556, TGRD_592, TGRD_602.
- (3R)-3-Hydroxytetradecanoyl-[acyl-carrier protein] <=> trans-Tetradec-2-enoyl-[acp]. (3R)-3-Hydroxytetradecanoyl-[acyl-carrier protein] <=> trans-Tetradec-2-enoyl-[acp] + H2O (R04568, EC 4.2.1.59). Catalysed by 3-hydroxyacyl-[acyl-carrier-protein] dehydratase: TGRD_609.
- Tetradecanoyl-[acp] + Malonyl-[acyl-carrier protein] <=> 3-Oxohexadecanoyl-[acp]. Tetradecanoyl-[acp] + Malonyl-[acyl-carrier protein] <=> 3-Oxohexadecanoyl-[acp] + CO2 + Acyl-carrier protein (R04968, EC 2.3.1.179). Catalysed by 3-oxoacyl-[acyl-carrier-protein] synthase II: TGRD_557, TGRD_590, TGRD_600.
- 3-Oxohexadecanoyl-[acp] <=> (3R)-3-Hydroxypalmitoyl-[acyl-carrier protein]. (3R)-3-Hydroxypalmitoyl-[acyl-carrier protein] + NADP+ <=> 3-Oxohexadecanoyl-[acp] + NADPH + H+ (R04543, EC 1.1.1.100). Catalysed by 3-oxoacyl-[acyl-carrier protein] reductase: TGRD_556, TGRD_592, TGRD_602.
- (3R)-3-Hydroxypalmitoyl-[acyl-carrier protein] <=> trans-Hexadec-2-enoyl-[acp]. (3R)-3-Hydroxypalmitoyl-[acyl-carrier protein] <=> trans-Hexadec-2-enoyl-[acp] + H2O (R04544, EC 4.2.1.59). Catalysed by 3-hydroxyacyl-[acyl-carrier-protein] dehydratase: TGRD_609.
- Fumarate <=> (S)-Malate. (S)-Malate <=> Fumarate + H2O (R01082, EC 4.2.1.2). Catalysed by fumarate hydratase subunit alpha: TGRD_285, TGRD_288; fumarate hydratase subunit beta: TGRD_286, TGRD_289.
- Acetaldehyde <=> Acetyl-CoA. Acetaldehyde + CoA + NAD+ <=> Acetyl-CoA + NADH + H+ (R00228, EC 1.2.1.10). Catalysed by acetaldehyde dehydrogenase / alcohol dehydrogenase: TGRD_595, TGRD_585.
- Succinyl-CoA <=> 2-Oxoglutarate. 2 Reduced ferredoxin + Succinyl-CoA + CO2 + 2 H+ <=> 2 Oxidized ferredoxin + 2-Oxoglutarate + CoA (R01197, EC 1.2.7.11, 1.2.7.3). Catalysed by 2-oxoglutarate/2-oxoacid ferredoxin oxidoreductase subunit alpha: TGRD_244, TGRD_246; 2-oxoglutarate/2-oxoacid ferredoxin oxidoreductase subunit beta: TGRD_243, TGRD_245; 2-oxoglutarate ferredoxin oxidoreductase subunit delta: TGRD_245, TGRD_247; 2-oxoglutarate ferredoxin oxidoreductase subunit gamma: TGRD_351, TGRD_355.
- 2-Oxoglutarate <=> L-Glutamate. L-Glutamate + NADP+ + H2O <=> 2-Oxoglutarate + Ammonia + NADPH + H+ (R00248, EC 1.4.1.13). Catalysed by glutamate synthase (NADPH) small chain: TGRD_306, TGRD_311.
- 6-(Hydroxymethyl)-7,8-dihydropterin <=> 6-Hydroxymethyl-7,8-dihydropterin diphosphate. ATP + 6-(Hydroxymethyl)-7,8-dihydropterin <=> AMP + 6-Hydroxymethyl-7,8-dihydropterin diphosphate (R03503, EC 2.7.6.3). Catalysed by 2-amino-4-hydroxy-6-hydroxymethyldihydropteridine diphosphokinase: TGRD_196.
- 6-(Hydroxymethyl)-7,8-dihydropterin <=> Dihydropteroate. 6-(Hydroxymethyl)-7,8-dihydropterin + 4-Aminobenzoate <=> Dihydropteroate + H2O (R03066, EC 2.5.1.15). Catalysed by dihydropteroate synthase: TGRD_208.
- 6-Hydroxymethyl-7,8-dihydropterin diphosphate <=> Dihydropteroate. 6-Hydroxymethyl-7,8-dihydropterin diphosphate + 4-Aminobenzoate <=> Diphosphate + Dihydropteroate (R03067, EC 2.5.1.15). Catalysed by dihydropteroate synthase: TGRD_208.
- Dihydropteroate <=> Dihydrofolate. ATP + Dihydropteroate + L-Glutamate <=> ADP + Orthophosphate + Dihydrofolate (R02237, EC 6.3.2.12, 6.3.2.17). Catalysed by dihydrofolate synthase / folylpolyglutamate synthase: TGRD_485, TGRD_491.
- 5'-Methylthioadenosine <=> S-Methyl-5-thio-D-ribose 1-phosphate. 5'-Methylthioadenosine + Orthophosphate <=> Adenine + S-Methyl-5-thio-D-ribose 1-phosphate (R01402, EC 2.4.2.28). Catalysed by 5'-methylthioadenosine phosphorylase: TGRD_312, TGRD_317.
- alpha-D-Glucose 6-phosphate <=> beta-D-Glucose 6-phosphate (R02739, EC 5.3.1.9). Catalysed by glucose-6-phosphate isomerase: TGRD_414, TGRD_418.
- L-Glutamate <=> L-Glutamyl-tRNA(Glu). tRNA(Glu) + L-Glutamate + ATP <=> L-Glutamyl-tRNA(Glu) + Diphosphate + AMP (R05578, EC 6.1.1.24). Catalysed by nondiscriminating glutamyl-tRNA synthetase: TGRD_542.
- N-Succinyl-2-L-amino-6-oxoheptanedioate <=> N-Succinyl-LL-2,6-diaminoheptanedioate. N-Succinyl-LL-2,6-diaminoheptanedioate + 2-Oxoglutarate <=> N-Succinyl-2-L-amino-6-oxoheptanedioate + L-Glutamate (R04475, EC 2.6.1.17). Catalysed by acetylornithine/N-succinyldiaminopimelate aminotransferase: TGRD_553, TGRD_563.
- L-Homocysteine <=> L-Methionine. 5-Methyltetrahydrofolate + L-Homocysteine <=> Tetrahydrofolate + L-Methionine (R00946, EC 2.1.1.13). Catalysed by 5-methyltetrahydrofolate--homocysteine methyltransferase: TGRD_574, TGRD_584.
- Cob(II)yrinate a,c diamide <=> Adenosyl cobyrinate a,c diamide. 2 ATP + 2 Cob(II)yrinate a,c diamide + [Reduced NADPH---hemoprotein reductase] <=> 2 Triphosphate + 2 Adenosyl cobyrinate a,c diamide + [Oxidized NADPH---hemoprotein reductase] (R12184, EC 2.5.1.17). Catalysed by cob(I)alamin adenosyltransferase: TGRD_444.
- L-Leucine <=> 4-Methyl-2-oxopentanoate. L-Leucine + 2-Oxoglutarate <=> 4-Methyl-2-oxopentanoate + L-Glutamate (R01090, EC 2.6.1.42). Catalysed by branched-chain amino acid aminotransferase: TGRD_635, TGRD_646.
- Oxaloacetate <=> L-Aspartate. L-Aspartate + 2-Oxoglutarate <=> Oxaloacetate + L-Glutamate (R00355, EC 2.6.1.1). Catalysed by aspartate aminotransferase: TGRD_526, TGRD_536.
- (S)-Malate <=> Pyruvate. (S)-Malate + NAD+ <=> Pyruvate + CO2 + NADH + H+ (R00214, EC 1.1.1.38). Catalysed by malate dehydrogenase (oxaloacetate-decarboxylating): TGRD_287.
- Anthraniloyl-CoA <=> 2-Methylquinolin-4-ol. Anthraniloyl-CoA + 2 Malonyl-CoA <=> 2-Methylquinolin-4-ol + 3 CO2 + 3 CoA (R12049, EC 2.3.1.-). Catalysed by acyl carrier protein: TGRD_591.
- Indoleglycerol phosphate <=> Indole. Indoleglycerol phosphate <=> Indole + D-Glyceraldehyde 3-phosphate (R02340, EC 4.2.1.20). Catalysed by tryptophan synthase alpha chain: TGRD_122; tryptophan synthase beta chain: TGRD_121.
- 7,8-Dihydroneopterin 3'-triphosphate <=> 6-Carboxy-5,6,7,8-tetrahydropterin. 7,8-Dihydroneopterin 3'-triphosphate + H2O <=> 6-Carboxy-5,6,7,8-tetrahydropterin + Acetaldehyde + Triphosphate (R09959, EC 4.1.2.50). Catalysed by 6-pyruvoyltetrahydropterin/6-carboxytetrahydropterin synthase: TGRD_668, TGRD_679.
- CO2 <=> CO. CO + H2O + 2 Oxidized ferredoxin <=> CO2 + 2 Reduced ferredoxin + 2 H+ (R07157, EC 1.2.7.4). Catalysed by anaerobic carbon-monoxide dehydrogenase iron sulfur subunit: TGRD_159.
- 5,10-Methylenetetrahydrofolate <=> 5-Methyltetrahydrofolate. 5-Methyltetrahydrofolate + NAD+ <=> 5,10-Methylenetetrahydrofolate + NADH + H+ (R07168, EC 1.5.1.54). Catalysed by methylenetetrahydrofolate reductase (NADH): TGRD_696, TGRD_706.
- O-Phospho-4-hydroxy-L-threonine <=> 2-Amino-3-oxo-4-phosphonooxybutyrate. O-Phospho-4-hydroxy-L-threonine + NAD+ <=> 2-Amino-3-oxo-4-phosphonooxybutyrate + NADH + H+ (R05681, EC 1.1.1.262). Catalysed by 4-hydroxythreonine-4-phosphate dehydrogenase: TGRD_154.
- 2-Amino-3-oxo-4-phosphonooxybutyrate <=> 3-Amino-2-oxopropyl phosphate. 2-Amino-3-oxo-4-phosphonooxybutyrate <=> 3-Amino-2-oxopropyl phosphate + CO2 (R07406, EC 1.1.1.262). Catalysed by 4-hydroxythreonine-4-phosphate dehydrogenase: TGRD_154.
- 3-Amino-2-oxopropyl phosphate <=> Pyridoxine phosphate. 3-Amino-2-oxopropyl phosphate + 1-Deoxy-D-xylulose 5-phosphate <=> Pyridoxine phosphate + Orthophosphate + 2 H2O (R05838, EC 2.6.99.2). Catalysed by pyridoxine 5-phosphate synthase: TGRD_211, TGRD_210.
- IMP <=> Inosine. IMP + H2O <=> Inosine + Orthophosphate (R01126, EC 3.1.3.5). Catalysed by 5'/3'-nucleotidase: TGRD_380, TGRD_384.
- AMP <=> Adenosine. AMP + H2O <=> Adenosine + Orthophosphate (R00183, EC 3.1.3.5). Catalysed by 5'/3'-nucleotidase: TGRD_380, TGRD_384.
- Inosine <=> Hypoxanthine. Inosine + Orthophosphate <=> Hypoxanthine + alpha-D-Ribose 1-phosphate (R01863, EC 2.4.2.1). Catalysed by purine-nucleoside phosphorylase: TGRD_316.
- D-glycero-beta-D-manno-Heptose 1-phosphate <=> ADP-D-glycero-beta-D-manno-heptose. ATP + D-glycero-beta-D-manno-Heptose 1-phosphate <=> Diphosphate + ADP-D-glycero-beta-D-manno-heptose (R05644, EC 2.7.7.70). Catalysed by D-glycero-beta-D-manno-heptose 1-phosphate adenylyltransferase: TGRD_719.
- D-Galacturonate <=> D-Tagaturonate (R01983, EC 5.3.1.12). Catalysed by glucuronate isomerase: TGRD_067.
- 8-Amino-7-(carboxyamino)nonanoate <=> Dethiobiotin. 8-Amino-7-(carboxyamino)nonanoate + ATP <=> Dethiobiotin + ADP + Orthophosphate (R12934, EC 6.3.3.3). Catalysed by dethiobiotin synthetase: TGRD_559.
- 1D-myo-Inositol 3-phosphate <=> myo-Inositol. 1D-myo-Inositol 3-phosphate + H2O <=> myo-Inositol + Orthophosphate (R01187, EC 3.1.3.25). Catalysed by myo-inositol-1(or 4)-monophosphatase: TGRD_658, TGRD_668.
- L-Arginine <=> Agmatine. L-Arginine <=> Agmatine + CO2 (R00566, EC 4.1.1.19). Catalysed by arginine decarboxylase: TGRD_502, TGRD_512.
- 3-Deoxy-D-manno-octulosonate 8-phosphate <=> 3-Deoxy-D-manno-octulosonate. 3-Deoxy-D-manno-octulosonate 8-phosphate + H2O <=> 3-Deoxy-D-manno-octulosonate + Orthophosphate (R03350, EC 3.1.3.45). Catalysed by 3-deoxy-D-manno-octulosonate 8-phosphate phosphatase (KDO 8-P phosphatase): TGRD_424, TGRD_428.
- 1-Acyl-sn-glycerol 3-phosphate <=> Phosphatidate. Phosphatidate + CoA <=> 1-Acyl-sn-glycerol 3-phosphate + Acyl-CoA (R02241, EC 2.3.1.51). Catalysed by 1-acyl-sn-glycerol-3-phosphate acyltransferase: TGRD_662.
- 4-Amino-5-hydroxymethyl-2-methylpyrimidine diphosphate + 4-Methyl-5-(2-phosphooxyethyl)thiazole <=> Thiamin monophosphate. 4-Amino-5-hydroxymethyl-2-methylpyrimidine diphosphate + 4-Methyl-5-(2-phosphooxyethyl)thiazole <=> Diphosphate + Thiamin monophosphate (R03223, EC 2.5.1.3). Catalysed by thiamine-phosphate pyrophosphorylase: TGRD_369, TGRD_373.
- Prephenate <=> Phenylpyruvate. Prephenate <=> Phenylpyruvate + H2O + CO2 (R01373, EC 4.2.1.51). Catalysed by chorismate mutase / prephenate dehydratase: TGRD_536, TGRD_546, TGRD_666.
- Phenylpyruvate <=> L-Phenylalanine. L-Phenylalanine + 2-Oxoglutarate <=> Phenylpyruvate + L-Glutamate (R00694, EC 2.6.1.1, 2.6.1.9). Catalysed by aspartate aminotransferase: TGRD_526, TGRD_536; histidinol-phosphate aminotransferase: TGRD_535, TGRD_545, TGRD_665.
- L-Arogenate <=> L-Phenylalanine. L-Arogenate <=> L-Phenylalanine + H2O + CO2 (R00691, EC 4.2.1.51). Catalysed by chorismate mutase / prephenate dehydratase: TGRD_536, TGRD_546, TGRD_666.
- Ubiquinone + NADH + H+ => Ubiquinol + NAD+. Ubiquinone + NADH + H+ + 4 H+ <=> Ubiquinol + NAD+ + 4 H+ (R11945, EC 7.1.1.2). Catalysed by NADH-quinone oxidoreductase subunit E: TGRD_524; NADH-quinone oxidoreductase subunit F: TGRD_513, TGRD_523; NADH-quinone oxidoreductase subunit G: TGRD_522.
- D-Ribose 5-phosphate <=> 5-Phospho-alpha-D-ribose 1-diphosphate. ATP + D-Ribose 5-phosphate <=> AMP + 5-Phospho-alpha-D-ribose 1-diphosphate (R01049, EC 2.7.6.1). Catalysed by ribose-phosphate pyrophosphokinase: TGRD_700, TGRD_710.
- 2-Oxoadipate <=> Glutaryl-CoA. 2-Oxoadipate + CoA + NAD+ <=> Glutaryl-CoA + CO2 + NADH + H+ (R01933, EC 1.2.1.-). Catalysed by dihydrolipoyl dehydrogenase: TGRD_413.
- Malonyl-[acyl-carrier protein] + Hexadecanoyl-[acp] <=> 3-Oxostearoyl-[acp]. Hexadecanoyl-[acp] + Malonyl-[acyl-carrier protein] <=> 3-Oxostearoyl-[acp] + Acyl-carrier protein + CO2 (R07762, EC 2.3.1.179). Catalysed by 3-oxoacyl-[acyl-carrier-protein] synthase II: TGRD_557, TGRD_590, TGRD_600.
- 3-Oxostearoyl-[acp] <=> (3R)-3-Hydroxyoctadecanoyl-[acyl-carrier protein]. 3-Oxostearoyl-[acp] + NADPH + H+ <=> (3R)-3-Hydroxyoctadecanoyl-[acyl-carrier protein] + NADP+ (R07763, EC 1.1.1.100). Catalysed by 3-oxoacyl-[acyl-carrier protein] reductase: TGRD_556, TGRD_592, TGRD_602.
- (3R)-3-Hydroxyoctadecanoyl-[acyl-carrier protein] <=> (2E)-Octadecenoyl-[acp]. (3R)-3-Hydroxyoctadecanoyl-[acyl-carrier protein] <=> (2E)-Octadecenoyl-[acp] + H2O (R07764, EC 2.3.1.-, 4.2.1.-). Catalysed by 3-hydroxyacyl-[acyl-carrier-protein] dehydratase: TGRD_609.
- CoA <=> Acyl-carrier protein. CoA + Apo-[acyl-carrier protein] <=> Adenosine 3',5'-bisphosphate + Acyl-carrier protein (R01625, EC 2.7.8.7). Catalysed by holo-[acyl-carrier protein] synthase: TGRD_212, TGRD_213.
- Propanoyl-CoA <=> Propanoyl phosphate. Propanoyl-CoA + Orthophosphate <=> Propanoyl phosphate + CoA (R00921, EC 2.3.1.8). Catalysed by phosphate acetyltransferase: TGRD_339, TGRD_343.
- L-Glutamate <=> L-Glutamine. L-Glutamine + H2O <=> L-Glutamate + Ammonia (R00256, EC 3.5.1.2, 6.3.5.5). Catalysed by carbamoyl-phosphate synthase large subunit: TGRD_164, TGRD_165; carbamoyl-phosphate synthase small subunit: TGRD_162, TGRD_163; phosphoribosylformylglycinamidine synthase subunit PurQ / glutaminase: TGRD_743, TGRD_752.
- L-Glutamate <=> D-Glutamate (R00260, EC 5.1.1.3). Catalysed by glutamate racemase: TGRD_669, TGRD_680.
- 2-Oxoglutarate <=> L-Glutamate. 2 L-Glutamate + NADP+ <=> L-Glutamine + 2-Oxoglutarate + NADPH + H+ (R00114, EC 1.4.1.13). Catalysed by glutamate synthase (NADPH) small chain: TGRD_306, TGRD_311.
- (4R)-4-Hydroxy-2-oxoglutarate <=> L-erythro-4-Hydroxyglutamate. L-erythro-4-Hydroxyglutamate + 2-Oxoglutarate <=> (4R)-4-Hydroxy-2-oxoglutarate + L-Glutamate (R05052, EC 2.6.1.1). Catalysed by aspartate aminotransferase: TGRD_526, TGRD_536.
- Pyruvate <=> (R)-Lactate. (R)-Lactate + 2 Ferricytochrome c <=> Pyruvate + 2 Ferrocytochrome c + 2 H+ (R00197, EC 1.1.2.4). Catalysed by D-lactate dehydrogenase (cytochrome): TGRD_294, TGRD_297.
- L-Cysteate <=> 3-Sulfopyruvate. L-Cysteate + 2-Oxoglutarate <=> 3-Sulfopyruvate + L-Glutamate (R02433, EC 2.6.1.1). Catalysed by aspartate aminotransferase: TGRD_526, TGRD_536.
- D-Alanine <=> D-Alanyl-D-alanine. ATP + 2 D-Alanine <=> ADP + Orthophosphate + D-Alanyl-D-alanine (R01150, EC 6.3.2.4). Catalysed by D-alanine-D-alanine ligase: TGRD_625, TGRD_636.
- 3-Sulfinylpyruvate <=> 3-Sulfino-L-alanine. 3-Sulfino-L-alanine + 2-Oxoglutarate <=> 3-Sulfinylpyruvate + L-Glutamate (R02619, EC 2.6.1.1). Catalysed by aspartate aminotransferase: TGRD_526, TGRD_536.
- L-Cysteine + [Enzyme]-cysteine <=> [Enzyme]-S-sulfanylcysteine. [Enzyme]-cysteine + L-Cysteine <=> [Enzyme]-S-sulfanylcysteine + L-Alanine (R07460, EC 2.8.1.7). Catalysed by cysteine desulfurase: TGRD_520, TGRD_267, TGRD_268, TGRD_510.
- Mercaptopyruvate <=> L-Cysteine. L-Cysteine + 2-Oxoglutarate <=> Mercaptopyruvate + Glutamate (R00896, EC 2.6.1.1). Catalysed by aspartate aminotransferase: TGRD_526, TGRD_536.
- Phosphoenolpyruvate <=> Pyruvate. Nucleoside triphosphate + Pyruvate <=> NDP + Phosphoenolpyruvate (R02320, EC 2.7.1.40). Catalysed by pyruvate kinase: TGRD_700.
- Oxaloacetate <=> L-Aspartate. L-Aspartate + H2O + Oxygen <=> Oxaloacetate + Ammonia + Hydrogen peroxide (R00357, EC 1.4.3.16). Catalysed by L-aspartate oxidase: TGRD_198, TGRD_199.
- 2-Oxoglutarate <=> Succinyl-CoA. 2-Oxoglutarate + CoA + NAD+ <=> Succinyl-CoA + CO2 + NADH + H+ (R08549, EC 1.2.1.105). Catalysed by dihydrolipoyl dehydrogenase: TGRD_413.
- D-Glutamate <=> D-Glutamine. D-Glutamine + H2O <=> D-Glutamate + Ammonia (R01579, EC 3.5.1.2). Catalysed by phosphoribosylformylglycinamidine synthase subunit PurQ / glutaminase: TGRD_743, TGRD_752.
